Nicotinate and nicotinamide metabolism in Saccharothrix espanaensis (strain ATCC 51144 / DSM 44229 / JCM 9112 / NBRC 15066 / NRRL 15764)
Subsystem of Path2Models BMID000000142616, a genome-scale metabolic model of Saccharothrix espanaensis (strain ATCC 51144 / DSM 44229 / JCM 9112 / NBRC 15066 / NRRL 15764). It holds 20 reactions and 17 genes.
The model assigns no subsystems; reactions are grouped by the KEGG pathway of their KEGG reaction, so a group may be only a fragment of its pathway. Arrows are two-way because the pipeline did not curate directions.

- fumarate(2-) ⇌ maleate(2-) in the intracellular. Maleate cis-trans-isomerase (EC 5.2.1.1), encoded by BN6_40600. KEGG R01087.
- H(+) + hydrogen peroxide + Iminoaspartate ⇌ dioxygen + L-aspartate(1-) in the intracellular. L-aspartate:oxygen oxidoreductase (EC 1.4.3.16), encoded by BN6_68690. KEGG R00481.
- H(+) + H(+) + Iminoaspartate + NADPH ⇌ L-aspartate(1-) + NADP(+) in the intracellular. L-aspartate:NADP+ oxidoreductase (deaminating) (EC 1.4.1.21), encoded by BN6_68690. KEGG R07407.
- H(+) + H(+) + NADH(2-) + Iminoaspartate ⇌ L-aspartate(1-) + NAD(+) in the intracellular. L-aspartate:NAD+ oxidoreductase (deaminating) (EC 1.4.1.21), encoded by BN6_68690. KEGG R07410.
- H2O + ATP + deamido-NAD(2-) + L-glutamine zwitterion ⇌ H(+) + diphosphate(3-) + AMP + NAD(+) + L-glutamate in the intracellular. Deamido-NAD+:L-glutamine amido-ligase (AMP-forming) (EC 6.3.1.5, 6.3.5.1), encoded by BN6_09790. KEGG R00257.
- H2O + NAD(+) ⇌ 2 H(+) + AMP + beta-nicotinamide D-ribonucleotide in the intracellular. NAD+ phosphohydrolase (EC 3.6.1.22, 3.6.1.9, 6.5.1.2), encoded by BN6_09490. KEGG R00103.
- H(+) + ATP + beta-nicotinamide D-ribonucleotide ⇌ diphosphate(3-) + NAD(+) in the intracellular. ATP:nicotinamide-nucleotide adenylyltransferase (EC 2.7.7.1, 2.7.7.18), encoded by BN6_14330. KEGG R00137.
- H(+) + NADP(+) + ADP ⇌ ATP + NAD(+) in the intracellular. ATP:NAD+ 2'-phosphotransferase (EC 2.7.1.23), encoded by BN6_65840 or BN6_15490 or BN6_15500 or BN6_15510 or BN6_66050. KEGG R00104.
- NADPH + NAD(+) ⇌ NADH(2-) + NADP(+) in the intracellular. NADPH:NAD+ oxidoreductase (EC 1.6.1.1, 1.6.1.2), encoded by BN6_66050 or BN6_15490 or BN6_15500 or BN6_15510 or BN6_65840. KEGG R00112.
- H(+) + diphosphate(3-) + AMP + NAD(+) ⇌ NH4(+) + ATP + deamido-NAD(2-) in the intracellular. deamido-NAD+:ammonia ligase (AMP-forming) (EC 6.3.1.5, 6.3.5.1), encoded by BN6_09790. KEGG R00189.
- H2O + deamido-NAD(2-) ⇌ 2 H(+) + AMP + nicotinate beta-D-ribonucleotide in the intracellular. Deamino-NAD+ nucleotidohydrolase (EC 3.6.1.22, 3.6.1.9), encoded by BN6_09490. KEGG R03004.
- 2 H(+) + 5-phosphoribosyl diphosphate + quinolinate(2-) ⇌ diphosphate(3-) + CO(2) + nicotinate beta-D-ribonucleotide in the intracellular. Nicotinate-nucleotide:pyrophosphate phosphoribosyltransferase (carboxylating) (EC 2.4.2.19), encoded by BN6_68680. KEGG R03348.
- nicotinate beta-D-ribonucleotide + H2O ⇌ beta-D-ribosylnicotinate + phosphate in the intracellular. Nicotinate D-ribonucleotide phosphohydrolase (EC 3.1.3.5), encoded by BN6_01810 or BN6_46330. KEGG R03346.
- H(+) + nicotinate + alpha-D-ribose 1-phosphate(2-) ⇌ beta-D-ribosylnicotinate + phosphate in the intracellular. Nicotinate D-ribonucleoside:orthophosphate ribosyltransferase (EC 2.4.2.1), encoded by BN6_76990. KEGG R02295.
- H(+) + nicotinate beta-D-ribonucleotide + ATP ⇌ diphosphate(3-) + deamido-NAD(2-) in the intracellular. ATP:nicotinamide-nucleotide adenylyltransferase (EC 2.7.7.1, 2.7.7.18), encoded by BN6_14330. KEGG R03005.
- H(+) + nicotinate + 5-phosphoribosyl diphosphate ⇌ diphosphate(3-) + nicotinate beta-D-ribonucleotide in the intracellular. Nicotinate D-ribonucleotide:diphosphate phosphoribosyltransferase (EC 2.4.2.11), encoded by BN6_11600. KEGG R01724.
- H2O + nicotinamide ⇌ NH4(+) + nicotinate in the intracellular. Nicotinamide amidohydrolase (EC 3.5.1.19), encoded by BN6_11590. KEGG R01268.
- H2O + beta-nicotinamide D-ribonucleotide ⇌ beta-nicotinamide D-riboside + phosphate in the intracellular. Nicotinamide ribonucleotide phosphohydrolase (EC 3.1.3.5), encoded by BN6_01810 or BN6_46330. KEGG R02323.
- H(+) + nicotinamide + alpha-D-ribose 1-phosphate(2-) ⇌ beta-nicotinamide D-riboside + phosphate in the intracellular. N-Ribosylnicotinamide:orthophosphate ribosyltransferase (EC 2.4.2.1), encoded by BN6_76990. KEGG R02294.
- Iminoaspartate + glycerone phosphate ⇌ 2 H2O + quinolinate(2-) + phosphate in the intracellular. glycerone phosphate:iminosuccinate alkyltransferase (cyclizing) (EC 2.5.1.72), encoded by BN6_68700. KEGG R04292.